De Novo Triacylglycerol Biosynthesis TG(24:0/16:1(9Z)/18:3(9Z,12Z,15Z)) (SMP0020255, PW021130)

Organism: Homo sapiens
Category: Metabolic

Description:
A triglyceride (TG, triacylglycerol, TAG, or triacylglyceride) is an ester derived from glycerol and three fatty acids. Triglycerides are the main constituents of body fat in humans and other animals, as well as vegetable fat. They are also present in the blood to enable the bidirectional transference of adipose fat and blood glucose from the liver, and are a major component of human skin oils. (Wikipedia) De novo biosynthesis of triglycerides is also known as the phosphatidic acid pathway, and it is mainly associated with the liver and adipose tissue. All membrane-localized enzymes are coloured dark green in the image. First, dihydroxyacetone phosphate (or glycerone phosphate) from glycolysis is used by the cytosolic enzyme glycerol-3-phosphate dehydrogenase [NAD(+)] to synthesize sn-glycerol 3-phosphate. Second, the mitochondrial outer membrane enzyme glycerol-3-phosphate acyltransferase esterifies an acyl-group to the sn-1 position of sn-glycerol 3-phosphate to form 1-acyl-sn-glycerol 3-phosphate (lysophosphatidic acid or LPA). The next three steps are localized to the endoplasmic reticulum membrane. The enzyme 1-acyl-sn-glycerol-3-phosphate acyltransferase converts LPA into phosphatidic acid (1,2-diacyl-sn-glycerol 3-phosphate) by esterifying an acyl-group to the sn-2 position of the glycerol backbone. Next, magnesium-dependent phosphatidate phosphatase catalyzes the conversion of phosphatidic acid into diacylglycerol. Last, the enzyme diacylglycerol O-acyltransferase synthesizes triacylglycerol from diacylglycerol and a fatty acyl-CoA.

Reactions:
1. NADH + Dihydroxyacetone phosphate + Hydrogen Ion => NAD + Glycerol 3-phosphate; catalysed by Glycerol-3-phosphate dehydrogenase [NAD(+)], cytoplasmic (GPD1)
2. Tetracosanoyl-CoA + Glycerol 3-phosphate => Coenzyme A + LPA(24:0/0:0); catalysed by Glycerol-3-phosphate acyltransferase 1, mitochondrial (GPAM)
3. LPA(24:0/0:0) + Palmitoleyl-CoA => Coenzyme A + PA(24:0/16:1(9Z)); catalysed by 1-acyl-sn-glycerol-3-phosphate acyltransferase alpha (AGPAT1)
4. Water + PA(24:0/16:1(9Z)) => DG(24:0/16:1(9Z)/0:0) + Phosphate; catalysed by Phosphatidate phosphatase LPIN1 (LPIN1)
5. alpha-Linolenoyl-CoA + DG(24:0/16:1(9Z)/0:0) => Coenzyme A + TG(24:0/16:1(9Z)/18:3(9Z,12Z,15Z)); catalysed by Diacylglycerol O-acyltransferase 1 (DGAT1)

Linked pathways:
Glycolysis via Dihydroxyacetone phosphate

Proteins:
Glycerol-3-phosphate acyltransferase 1, mitochondrial (GPAM, Q9HCL2); Glycerol-3-phosphate dehydrogenase [NAD(+)], cytoplasmic (GPD1, P21695); 1-acyl-sn-glycerol-3-phosphate acyltransferase alpha (AGPAT1, Q99943); Diacylglycerol O-acyltransferase 1 (DGAT1, O75907); Phosphatidate phosphatase LPIN1 (LPIN1, Q14693)

Metabolites:
Coenzyme A; DG(24:0/16:1(9Z)/0:0); Dihydroxyacetone phosphate; Glycerol 3-phosphate; Hydrogen Ion; LPA(24:0/0:0); NAD; NADH; PA(24:0/16:1(9Z)); Palmitoleyl-CoA; Phosphate; TG(24:0/16:1(9Z)/18:3(9Z,12Z,15Z)); Tetracosanoyl-CoA; Water; alpha-Linolenoyl-CoA

References:
PMID 18238778, PMID 21873652, PMID 16214399, PMID 8944226, PMID 24549054, PMID 7772607, PMID 14702039, PMID 17974005